Geobacillus thermoglucosidasius genome-scale model (biosustain/p-thermo): Galactose metabolism
Organism: an organism or community that the file does not name
18 reactions and 18 genes.

reaction | equation | compartment | EC | gene rule | PMID
350: R01104 | H2O + 3-beta-D-Galactosyl-sn-glycerol <-> 1,2,3-Propanetriol + D-Galactose | cytosol | 3.2.1.22 | Gthg02337 | -
347: R01092 | D-Galactose + tRNA(Glu) <-> ADP + alpha-D-Galactose 1-phosphate | cytosol | 2.7.1.6 | Gthg02334 | -
157: R00502 | alpha-D-Galactose 1-phosphate + Uridine triphosphate <-> Diphosphoric acid + UDP-D-galactopyranose | cytosol | 2.7.7.10, 2.7.7.64 | Gthg02332 | -
81: R00289 | Uridine triphosphate + alpha-D-Glucose 1-phosphate <-> Diphosphoric acid + UDP-glucose | cytosol | 2.7.7.9, 2.7.7.64 | Gthg03577 or Gthg03576 or Gthg04170 or Gthg03578 or Gthg01586 | -
82: R00291 | UDP-glucose <-> UDP-D-galactopyranose | cytosol | 5.1.3.2 | Gthg03565 or Gthg02333 | -
341: R00955 | UDP-glucose + alpha-D-Galactose 1-phosphate <-> alpha-D-Glucose 1-phosphate + UDP-D-galactopyranose | cytosol | 2.7.7.12 | Gthg00000 | -
303: R00959 | alpha-D-Glucose 6-phosphate <-> alpha-D-Glucose 1-phosphate | cytosol | 5.4.2.2, 5.4.2.5 | Gthg00084 or Gthg01565 | -
2114: R10619 | D-Galactose <-> alpha-D-Galactose 1-phosphate | cytosol | 5.1.3.3 | Gthg01369 | -
375: R01194 | H2O + 3-O-alpha-D-Galactosyl-1D-myo-inositol <-> Inositol + D-Galactose | cytosol | 3.2.1.22 | Gthg02337 | -
408: R01329 | Epimelibiose + H2O <-> D-Galactose + Mannose | cytosol | 3.2.1.22 | Gthg02337 | -
723: R02926 | H2O + Melibiitol <-> D-Galactose + D-Glucitol | cytosol | 3.2.1.22 | Gthg02337 | -
1335: R06091 | H2O + 6-O-(alpha-D-Galactopyranosyl)-D-glucopyranose <-> D-Galactose + Grape sugar | cytosol | 3.2.1.22 | Gthg02337 | -
1339: R06096 | D-Gal-alpha1⇢6D-Gal-alpha1⇢6D-Glucose + H2O <-> D-Galactose + 6-O-(alpha-D-Galactopyranosyl)-D-glucopyranose | cytosol | 3.2.1.22 | Gthg02337 | -
1356: R06152 | D-Galactose + Melibiose <-> H2O + Manninotriose | cytosol | 3.2.1.22 | Gthg02337 | -
1342: R06101 | Manninotriose + H2O <-> D-Gal-alpha1⇢6D-Gal-alpha1⇢6D-Glucose + Levulose | cytosol | 3.2.1.26 | Gthg04047 | -
1333: R06087 | Melibiose + H2O <-> Grape sugar + Levulose | cytosol | 3.2.1.20, 3.2.1.48, 3.2.1.10, 3.2.1.20, 3.2.1.48 | Gthg00134 | -
1341: R06100 | 6-O-(alpha-D-Galactopyranosyl)-D-glucopyranose + Levulose <-> H2O + Melibiose | cytosol | 3.2.1.26 | Gthg04047 | -
500: R01786 | tRNA(Glu) + alpha-D-Glucose -> alpha-D-Glucose 6-phosphate + ADP | cytosol | 2.7.1.1, 2.7.1.2 | Gthg02667 or Gthg02637 | -